filtered-Reactions.tbl (DriesClose/Validation-PaRMMoSaHN): L-proline biosynthesis I
Organism: an organism or community that the file does not name
3 reactions and 2 genes.

- ATP + L-Glutamate ⇌ ADP + L-Glutamyl 5-phosphate in the cytosol. ATP:L-glutamate 5-phosphotransferase (EC 2.7.2.11), encoded by EABAIN_08670. KEGG R00239; MetaNetX MNXR100277.
- H+ + NADPH + L-Glutamyl 5-phosphate → Phosphate + NADP + L-Glutamate5-semialdehyde in the cytosol. L-glutamate-5-semialdehyde:NADP+ 5-oxidoreductase (phosphorylating) (EC 1.2.1.41), encoded by EABAIN_08665. KEGG R03313; MetaNetX MNXR99896.
- NADPH + L-Glutamyl 1-phosphate → Phosphate + NADP + L-Glutamate1-semialdehyde in the cytosol. (S)-4-Amino-5-oxopentanoate:NADP+ 5-oxidoreductase (EC 1.2.1.41), encoded by EABAIN_08665.

Genes: EABAIN_08670, EABAIN_08665